One subsystem of Oscillatoria-nigro-viridis (paromita98/RECONSTRUCTION-OF-GENOME-SCALE-METABOLIC-MODEL), a genome-scale metabolic model of an organism or community that the file does not name: 11 reactions.

1. 2-Chloro-2,5-dihydro-5-oxofuran-2-acetate lyase (decyclizing), EC 5.5.1.7
   2-Chloro-5-oxo-2,5-dihydrofuran-2-acetate <-> H+ + 3-Chloro-cis,cis-muconate  (cytosol)

2. rxn06910, EC 5.5.1.7
   3-Chloro-cis,cis-muconate <-> 4-Carboxymethylenebut-2-en-4-olide + Cl-  (cytosol)
   KEGG R05391; MetaNetX MNXR109539

3. rxn03693, EC 5.5.1.7
   Cl- + trans-2-Chlorodienelactone <-> 2,5-Dichloro-cis,cis-muconate  (cytosol)
   KEGG R05392; MetaNetX MNXR109540

4. 2-chloro-2,5-dihydro-5-oxofuran-2-acetate lyase, EC 5.5.1.7
   2,3,5-Trichloro-cis,cis-muconate <-> Cl- + 2,5-Dichloro-carboxymethylenebut-2-en-4-olide  (cytosol)
   KEGG R06834; MetaNetX MNXR110579

5. 2-chloro-2,5-dihydro-5-oxofuran-2-acetate lyase (decyclizing), EC 5.5.1.7
   2-Chloro-cis,cis-muconate <-> Cl- + trans-4-Carboxymethylenebut-2-en-4-olide  (cytosol)
   KEGG R06840; MetaNetX MNXR110584

6. 2,3,5-trichlorodienelactone lyase (decyclizing), EC 5.5.1.7
   Tetrachloro-cis,cis-muconate <-> Cl- + 2,3,5-Trichlorodienelactone  (cytosol)

7. chloromuconate cycloisomerase, EC 5.5.1.7
   3,5-Dichloro-2-methylmuconolactone <-> H+ + Cl- + 3-Chloro-2-methyldienelactone  (cytosol)

8. chloromuconate cycloisomerase, EC 5.5.1.7
   3,5-Dichloro-2-methylmuconate <-> Cl- + 2-Chloro-5-methyl-cis-dienelactone  (cytosol)

9. 4-Methylmuconolactone lyase (decyclizing), EC 5.5.1.7
   4-Methylmuconolactone <-> H+ + 3-Methyl-cis,cis-muconate  (cytosol)
   KEGG R05300; MetaNetX MNXR109464

10. 5-fluoromuconolactone lyase (decyclizing), EC 5.5.1.7
   H+ + 2-Fluoro-cis,cis-muconate -> 5-Fluoromuconolactone  (cytosol)
   KEGG R08119; MetaNetX MNXR111698

11. chloromuconate chloromuconate, EC 5.5.1.7
   H+ + 3,5-Dichloro-2-methylmuconate <-> 3,5-Dichloro-2-methylmuconolactone  (cytosol)

Subsystem: 4-methylcatechol degradation (ortho cleavage)